One subsystem of EMBL GEMs Rothia mucilaginosa DY 18, a genome-scale metabolic model of Rothia mucilaginosa DY 18: 8 reactions and 7 genes.
The model file names no subsystems; reactions are grouped by the subsystem or pathway that their identifiers have in BiGG, VMH, KEGG or MetaCyc, so a group may be only a fragment of its pathway.

1. Glucose 6-phosphate dehydrogenase, EC 1.1.1.49
   D-Glucose 6-phosphate + NADP+ ⇌ 6-phospho-D-glucono-1,5-lactone + H+ + NADPH  (cytosol)
   Genes: WP_044150470.1

2. 6-phosphogluconolactonase, EC 3.1.1.31
   6-phospho-D-glucono-1,5-lactone + H2O → 6-Phospho-D-gluconate + H+  (cytosol)
   Genes: WP_044150473.1

3. Phosphogluconate dehydrogenase, EC 1.1.1.44
   6-Phospho-D-gluconate + NADP+ → CO2 + NADPH + D-Ribulose 5-phosphate  (cytosol)
   Genes: WP_012903314.1

4. Ribulose 5-phosphate 3-epimerase, EC 5.1.3.1
   D-Ribulose 5-phosphate ⇌ D-Xylulose 5-phosphate  (cytosol)
   Genes: WP_012903301.1

5. Transketolase, EC 2.2.1.1
   Alpha-D-Ribose 5-phosphate + D-Xylulose 5-phosphate ⇌ Glyceraldehyde 3-phosphate + Sedoheptulose 7-phosphate  (cytosol)
   Genes: WP_012903579.1

6. Transaldolase, EC 2.2.1.2
   Glyceraldehyde 3-phosphate + Sedoheptulose 7-phosphate ⇌ D-Erythrose 4-phosphate + D-Fructose 6-phosphate  (cytosol)
   Genes: WP_012903580.1

7. Transketolase, EC 2.2.1.1
   D-Erythrose 4-phosphate + D-Xylulose 5-phosphate ⇌ D-Fructose 6-phosphate + Glyceraldehyde 3-phosphate  (cytosol)
   Genes: WP_012903579.1

8. Ribose-5-phosphate isomerase, EC 5.3.1.6
   Alpha-D-Ribose 5-phosphate ⇌ D-Ribulose 5-phosphate  (cytosol)
   Genes: WP_005505713.1

Subsystem: Pentose phosphate pathway